One subsystem of KBase model GCF_000959725.1, a genome-scale metabolic model of Burkholderia gladioli: 3 reactions and 3 genes.
The model file names no subsystems; reactions are grouped by the subsystem or pathway that their identifiers have in BiGG, VMH, KEGG or MetaCyc, so a group may be only a fragment of its pathway.

1. UDP-N-acetylmuramate:L-alanine ligase (ADP-forming), EC 6.3.2.8
   ATP + L-Alanine + UDP-MurNAc => ADP + Phosphate + H+ + UDP-N-acetylmuramoyl-L-alanine  (cytosol)
   Genes: BM43_RS26160

2. UDP-N-acetylmuramoyl-L-alanine:D-glutamate ligase(ADP-forming), EC 6.3.2.9
   ATP + D-Glutamate + UDP-N-acetylmuramoyl-L-alanine => ADP + Phosphate + H+ + UDP-N-acetylmuramoyl-L-alanyl-D-glutamate  (cytosol)
   Genes: BM43_RS26145

3. glutamate racemase, EC 5.1.1.3
   L-Glutamate <=> D-Glutamate  (cytosol)
   Genes: BM43_RS18460

Subsystem: D-Glutamine and D-glutamate metabolism